Selenocompound metabolism in Fusobacterium varium (metagenomic species pangenome msp_0289)
Subsystem of Gut microbiome atlas model msp_0289, a genome-scale metabolic model of Fusobacterium varium (metagenomic species pangenome msp_0289). It holds 7 reactions.
The model file names no subsystems; reactions are grouped by the subsystem or pathway that their identifiers have in BiGG, VMH, KEGG or MetaCyc, so a group may be only a fragment of its pathway.

reaction | equation | compartment | EC | gene rule | PMID
Selenomethionine methanethiol-lyase (deaminating) | H2O + Selenomethionine <-> NH3 + 2-Oxobutyrate + Methaneselenol | cytosol | 4.4.1.11 | - | -
O-Succinyl-L-homoserine succinate-lyase (adding cysteine) | Selenocysteine + O-Succinylhomoserine <-> Succinate + H+ + Selenocystathionine | cytosol | 2.5.1.48 | - | -
Selenocystathionine L-homocysteine-lyase (deaminating) | H2O + Selenocystathionine -> NH3 + Pyruvate + Selenohomocysteine | cytosol | 4.4.1.8 | - | -
O-Phosphorylhomoserine succinate-lyase (adding cysteine) | Selenocysteine + O-Phosphorylhomoserine <-> Phosphate + H+ + Selenocystathionine | cytosol | 2.5.1.48 | - | -
Hydrogen selenide:NADP+ oxidoreductase | 3 NADPH + 3 H+ + Selenite -> 3 H2O + 3 NADP + Selenide | cytosol | 1.8.1.- | - | -
ATP:selenide, water phosphotransferase | H2O + ATP + Selenide <-> Phosphate + AMP + 2 H+ + Selenophosphate | cytosol | 2.7.9.3 | - | -
selenocysteine synthase | 2 H+ + Selenophosphate + L-Seryl-tRNA(Sec) <-> Phosphate + L-Selenocysteinyl-tRNA(Sec) | cytosol | 2.9.1.1 | - | -